Pentose and glucuronate interconversions - Leptospira interrogans serovar Linhai
KEGG pathway lis00040
Organism: Leptospira interrogans serovar Linhai (Prokaryotes > Bacteria > Spirochaetota > Leptospira)
The steps and any description are KEGG's general ones. This genome's genes are matched to them by orthology.
Class: Metabolism > Carbohydrate metabolism

Reactions:
- UDP-glucose <=> UDP-glucuronate. UDP-glucose + H2O + 2 NAD+ <=> UDP-glucuronate + 2 NADH + 2 H+ (R00286, EC 1.1.1.22). Catalysed by UDPglucose 6-dehydrogenase: ugd (LIL_12422).
- D-Glucose 1-phosphate => UDP-glucose. UTP + D-Glucose 1-phosphate <=> Diphosphate + UDP-glucose (R00289, EC 2.7.7.9). Catalysed by UTP--glucose-1-phosphate uridylyltransferase: galF (LIL_20213).
- D-Ribulose 5-phosphate <=> D-Xylulose 5-phosphate (R01529, EC 5.1.3.1). Catalysed by ribulose-phosphate 3-epimerase: rpe (LIL_11674).
- D-Ribitol 5-phosphate <=> CDP-ribitol. CTP + D-Ribitol 5-phosphate <=> Diphosphate + CDP-ribitol (R02921, EC 2.7.7.40). Catalysed by D-ribitol-5-phosphate cytidylyltransferase: ispD (LIL_10996).
